A KEGG organism pathway
Organism: Brevundimonas sp. SGAir0440 (Prokaryotes > Bacteria > Alphaproteobacteria > Brevundimonas)
Genes are placed on KEGG's reference pathway by orthology. The organism may not use every step.

[Reaction sequence 1]
Step 1: Propanoyl-CoA => (S)-Methylmalonyl-CoA. ATP + Propanoyl-CoA + HCO3- <=> ADP + Orthophosphate + (S)-Methylmalonyl-CoA (R01859, EC 6.4.1.3). Catalysed by propionyl-CoA carboxylase alpha subunit: E7T10_12790; propionyl-CoA carboxylase beta subunit: E7T10_12795.
Step 2: (S)-Methylmalonyl-CoA <=> (R)-Methylmalonyl-CoA. (R)-Methylmalonyl-CoA <=> (S)-Methylmalonyl-CoA (R02765, EC 5.1.99.1). Catalysed by methylmalonyl-CoA/ethylmalonyl-CoA epimerase: mce (E7T10_12775).
Step 3: (R)-Methylmalonyl-CoA <=> Succinyl-CoA (R00833, EC 5.4.99.2). Catalysed by methylmalonyl-CoA mutase: scpA (E7T10_12780), E7T10_12785.

[Further reactions]
Propenoyl-CoA <=> 3-Hydroxypropionyl-CoA. 3-Hydroxypropionyl-CoA <=> Propenoyl-CoA + H2O (R03045, EC 4.2.1.17). Catalysed by 3-hydroxyacyl-CoA dehydrogenase / enoyl-CoA hydratase / 3-hydroxybutyryl-CoA epimerase: E7T10_02715.
3-Oxopropanoate => Acetyl-CoA. 3-Oxopropanoate + CoA + NAD+ <=> Acetyl-CoA + CO2 + NADH + H+ (R00705, EC 1.2.1.18, 1.2.1.27). Catalysed by malonate-semialdehyde dehydrogenase (acetylating) / methylmalonate-semialdehyde dehydrogenase: E7T10_11690.
3-Oxopropanoate => Acetyl-CoA. 3-Oxopropanoate + CoA + NADP+ <=> Acetyl-CoA + CO2 + NADPH + H+ (R00706, EC 1.2.1.18). Catalysed by malonate-semialdehyde dehydrogenase (acetylating) / methylmalonate-semialdehyde dehydrogenase: E7T10_11690.
Propanoyl-CoA <=> Propionyladenylate. Propionyladenylate + CoA <=> AMP + Propanoyl-CoA (R00926, EC 6.2.1.1). Catalysed by acetyl-CoA synthetase: acs (E7T10_00185).
Propionyladenylate <=> Propanoate. ATP + Propanoate <=> Diphosphate + Propionyladenylate (R01354, EC 6.2.1.1). Catalysed by acetyl-CoA synthetase: acs.
Thiamin diphosphate + 2-Oxobutanoate => 2-(alpha-Hydroxypropyl)thiamine diphosphate. 2-Oxobutanoate + Thiamin diphosphate <=> 2-(alpha-Hydroxypropyl)thiamine diphosphate + CO2 (R10996, EC 1.2.4.4). Catalysed by 2-oxoisovalerate dehydrogenase E1 component subunit alpha: E7T10_02115; 2-oxoisovalerate dehydrogenase E1 component subunit beta: E7T10_02120.
2-(alpha-Hydroxypropyl)thiamine diphosphate + Enzyme N6-(lipoyl)lysine <=> Enzyme N6-(S-propyldihydrolipoyl)lysine + Thiamin diphosphate (R10997, EC 1.2.4.4). Catalysed by 2-oxoisovalerate dehydrogenase E1 component subunit alpha: E7T10_02115; 2-oxoisovalerate dehydrogenase E1 component subunit beta: E7T10_02120.
Enzyme N6-(S-propyldihydrolipoyl)lysine => Enzyme N6-(dihydrolipoyl)lysine + Propanoyl-CoA. Propanoyl-CoA + Enzyme N6-(dihydrolipoyl)lysine <=> CoA + Enzyme N6-(S-propyldihydrolipoyl)lysine (R10998, EC 2.3.1.168). Catalysed by 2-oxoisovalerate dehydrogenase E2 component (dihydrolipoyl transacylase): E7T10_02125.
Enzyme N6-(dihydrolipoyl)lysine => Enzyme N6-(lipoyl)lysine. Enzyme N6-(dihydrolipoyl)lysine + NAD+ <=> Enzyme N6-(lipoyl)lysine + NADH + H+ (R07618, EC 1.8.1.4). Catalysed by dihydrolipoyl dehydrogenase: lpdA (E7T10_02135), lpdA (E7T10_03560), lpdA (E7T10_10115).
Acetyl-CoA => Malonyl-CoA. ATP + Acetyl-CoA + HCO3- <=> ADP + Orthophosphate + Malonyl-CoA (R00742, EC 6.4.1.2). Catalysed by acetyl-CoA carboxylase, biotin carboxylase subunit: accC (E7T10_08065); acetyl-CoA carboxylase carboxyl transferase subunit alpha: E7T10_11140; acetyl-CoA carboxylase carboxyl transferase subunit beta: E7T10_03990; acetyl-CoA carboxylase biotin carboxyl carrier protein: accB (E7T10_08070).
(S)-Methylmalonate semialdehyde => Propanoyl-CoA. (S)-Methylmalonate semialdehyde + CoA + NAD+ <=> Propanoyl-CoA + CO2 + NADH + H+ (R00935, EC 1.2.1.27). Catalysed by malonate-semialdehyde dehydrogenase (acetylating) / methylmalonate-semialdehyde dehydrogenase: E7T10_11690.
Succinate <=> Succinyl-CoA. ATP + Succinate + CoA <=> ADP + Orthophosphate + Succinyl-CoA (R00405, EC 6.2.1.5). Catalysed by succinyl-CoA synthetase alpha subunit: sucD (E7T10_00905); succinyl-CoA synthetase beta subunit: sucC (E7T10_00910).

Name of this pathway: Propanoate metabolism - Brevundimonas sp. SGAir0440
KEGG pathway brev00640
Class: Metabolism > Carbohydrate metabolism

[Modules complete in this genome]
Propanoyl-CoA metabolism, propanoyl-CoA => succinyl-CoA (M00741)
